naringenin biosynthesis (engineered) in an organism or community that the file does not name
Subsystem of 380_genome (pavan-kumar-s/community_modelling), a genome-scale metabolic model of an organism or community that the file does not name. It holds 6 reactions and 2 genes.

reaction | equation | compartment | EC | gene rule | PMID
4-Coumarate:CoA ligase (AMP-forming) | ATP + CoA + 4-Coumarate => PPi + H+ + AMP + 4-Coumaroyl-CoA | cytosol | 6.2.1.12 | NODE_5_125105_123012 | -
Caffeate:CoA ligase (AMP-forming) | ATP + CoA + Caffeate => PPi + H+ + AMP + Caffeoyl-CoA | cytosol | 6.2.1.12 | NODE_5_125105_123012 | -
Ferulate:CoA ligase (AMP-forming) | ATP + CoA + Ferulate => PPi + H+ + AMP + Feruloyl-CoA | cytosol | 6.2.1.34 | NODE_5_125102_123012 | -
Sinapate:CoA ligase (AMP-forming) | ATP + CoA + Sinapate => PPi + H+ + AMP + Sinapoyl-CoA | cytosol | 6.2.1.12 | NODE_5_125105_123012 | -
trans-Cinnamate:CoA ligase (AMP-forming) | ATP + CoA + (E)-Cinnamate => PPi + H+ + AMP + Cinnamoyl-CoA | cytosol | 6.2.1.12 | NODE_5_125105_123012 | -
4-coumarate:CoA ligase (AMP-forming) | ATP + CoA + 5-Hydroxyferulate => PPi + AMP + 5-Hydroxyferuloyl-CoA | cytosol | 6.2.1.12 | NODE_5_125105_123012 | -

Genes: NODE_5_125105_123012, NODE_5_125102_123012